Aminobenzoate degradation in Staphylococcus haemolyticus
Subsystem of 1283.980 (emmamglass/PATHGENN), a genome-scale metabolic model of Staphylococcus haemolyticus. It holds 6 reactions and 7 genes.
The model file names no subsystems; reactions are grouped by the subsystem or pathway that their identifiers have in BiGG, VMH, KEGG or MetaCyc, so a group may be only a fragment of its pathway.
Gene identifiers with a prefix, such as lagg:B0E33_10030, appear to be sequence matches in KEGG and can belong to other species.

1. Acylamide aminohydrolase (rxn03869_c), EC 3.5.1.4
   Benzamide + H2O => NH3 + Benzoate  (cytosol)
   Genes: lagg:B0E33_10030 or vei:Veis_0353

2. Benzoyl phosphate phosphohydrolase (rxn01034_c), EC 3.6.1.7
   Benzoyl phosphate + H2O => Phosphate + H+ + Benzoate  (cytosol)
   Genes: sha:SH1507

3. rxn07541 (rxn07541_c), EC 1.7.1.-
   o-Nitrobenzoate + 2 NADPH + 2 H+ <=> o-Hydroxylaminobenzoate + H2O + 2 NADP  (cytosol)
   Genes: ag:BAF56676

4. 4-Nitrophenylphosphatase (rxn27618_c), EC 3.1.3.1, 3.1.3.2, 3.1.3.41
   4-Nitrophenyl phosphate + H2O <=> PNP + Phosphate  (cytosol)
   Genes: shh:ShL2_01883

5. vanillin:NAD oxidoreductase (rxn03969_c), EC 1.2.1.67
   Vanillin + H2O + NAD <=> NADH + 2 H+ + Vanillate  (cytosol)
   Genes: phr:C6569_00880

6. vanillate:oxygen oxidoreductase (demethylating) (rxn03586_c), EC 1.14.13.82
   Vanillate + NADH + O2 + H+ => Formaldehyde + Protocatechuate + H2O + NAD  (cytosol)
   Genes: aka:TKWG_09275

Genes: aka:TKWG_09275, lagg:B0E33_10030, vei:Veis_0353, sha:SH1507, ag:BAF56676, shh:ShL2_01883, phr:C6569_00880